One subsystem of 1382920.3 (emmamglass/Bacterial_Pathogens_GENRE_Database), a genome-scale metabolic model of Helicobacter pylori oki102: 8 reactions and 15 genes.
The model file names no subsystems; reactions are grouped by the subsystem or pathway that their identifiers have in BiGG, VMH, KEGG or MetaCyc, so a group may be only a fragment of its pathway.
Gene identifiers with a prefix, such as brk:CWS35_01960, appear to be sequence matches in KEGG and can belong to other species.

1. ATP:selenate adenylyltransferase, EC 2.7.7.4
   Selenate + ATP <=> PPi + Adenylylselenate  (cytosol)
   Genes: brk:CWS35_01960 or fla:SY85_11130 or ahu:A6A40_03165 or ckl:CKL_1795 or bra:BRADO1063 or ccoi:YSU_00810

2. Hydrogen selenide:NADP+ oxidoreductase, EC 1.8.1.-, 1.8.1.9
   Selenite + 3 NADPH + 4 H+ <=> Selenide + 3 H2O + 3 NADP  (cytosol)
   Genes: hpyb:HPOKI102_06145 or hpyb:HPOKI102_02915 or tsh:Tsac_0928 or mhad:B586_16720

3. CHLREDRAFT_179884 aminotransferase-like protein [SP:A8JGE3_CHLRE], EC 4.4.1.16
   Selenocysteine + AH2 <=> L-Alanine + Selenide + A  (cytosol)
   Genes: kyr:CVV65_04285

4. methaneselenol:NADP+ oxidoreductase, EC 1.8.1.9
   Methylselenic acid + 2 NADPH + 3 H+ <=> Methaneselenol + 2 H2O + 2 NADP  (cytosol)
   Genes: hpyb:HPOKI102_06145 or hpyb:HPOKI102_02915 or tsh:Tsac_0928 or mhad:B586_16720

5. Selenocystathionine L-homocysteine-lyase (deaminating), EC 4.4.1.8
   Selenocystathionine + H2O <=> Selenohomocysteine + NH3 + Pyruvate  (cytosol)
   Genes: hpyb:HPOKI102_00830

6. 5-methyltetrahydropteroyltri-L-glutamate:L-selenohomocysteine Se-methyltransferase, EC 2.1.1.13, 2.1.1.14
   5-Methyltetrahydropteroyltri-L-glutamate + Selenohomocysteine <=> Tetrahydropteroyltri-L-glutamate + Selenomethionine  (cytosol)
   Genes: daa:AKL17_2636

7. Selenomethionine:tRNAMet ligase (AMP-forming), EC 6.1.1.10
   Selenomethionine + ATP + 2 H+ + tRNA(Met) <=> Selenomethionyl-tRNA(Met) + PPi + AMP  (cytosol)
   Genes: hpyb:HPOKI102_05435

8. Selenocysteine synthase, EC 2.9.1.1
   Selenophosphate + L-Seryl-tRNA(Sec) <=> L-Selenocysteinyl-tRNA(Sec) + Phosphate + 2 H+  (cytosol)
   Genes: hpyb:HPOKI102_07650

Genes: brk:CWS35_01960, fla:SY85_11130, ahu:A6A40_03165, ckl:CKL_1795, bra:BRADO1063, ccoi:YSU_00810, hpyb:HPOKI102_05435, hpyb:HPOKI102_06145, hpyb:HPOKI102_02915, tsh:Tsac_0928, mhad:B586_16720, kyr:CVV65_04285, hpyb:HPOKI102_00830, hpyb:HPOKI102_07650, daa:AKL17_2636

Subsystem: Selenocompound metabolism